One subsystem of iCG875 (xueliang20/MPECMM), a genome-scale metabolic model of Corynebacterium glutamicum ATCC 13032: 4 reactions and 4 genes.
The model file names no subsystems; reactions are grouped by the subsystem or pathway that their identifiers have in BiGG, VMH, KEGG or MetaCyc, so a group may be only a fragment of its pathway.

reaction | equation | compartment | EC | gene rule | PMID
Deamino-NAD+ nucleotidohydrolase | H2O + Deamino-NAD+ → Nicotinate D-ribonucleotide + AMP + 2 H+ | cytosol | 3.6.1.22, 3.6.1.9 | Cgl0778 | -
5-nucleotidase | H2O + Nicotinate D-ribonucleotide → nicrns + Phosphate | cytosol | 3.1.3.-, 3.1.3.5 | Cgl0023 or Cgl0328 or Cgl2256 | -
Nicotinate D-ribonucleotide synthase (ATP) | ATP + nicrns → ADP + H+ + Nicotinate D-ribonucleotide | cytosol | 2.7.1.173 | - | -
Nicotinamide ribonucleotide phosphohydrolase | H2O + NMN → Phosphate + rnam | cytosol | 3.1.3.-, 3.1.3.5 | Cgl0023 or Cgl0328 or Cgl2256 | -

Genes: Cgl0778, Cgl0023, Cgl0328, Cgl2256

Subsystem: NAD Metabolism